Lactobacillus plantarum subsp. plantarum ATCC 14917 (Tjmoutinho/Lactobacillus): Exchange and demand reactions
Organism: Lactiplantibacillus plantarum subsp. plantarum ATCC 14917 = JCM 1149 = CGMCC 1.2437
103 reactions.

Boundary reactions, extracellular, both ways: H+; L-methionine R-oxide; Pb; Glycine; L-alanylglycine; ala-L-Thr-L; ala-L-glu-L; Salicin; Cd2+; GLUM; D-Fructose; Glycerol-3-phosphate; H2O; L-Glutamate; Na+; Cu2+; L-Arabinose; D-Mannitol; Cys-Gly; GLCN; NH3; Fe2+; Maltose; Glycerol; Gly-Met; Phosphate; L-Methionine; Choline sulfate; Zn2+; Choline; ala-L-asp-L; Sucrose; Dulcose; Gly-Phe; D-Serine; L-Serine; Xylose; Ferrichrome; D-Methionine; N-Acetyl-D-glucosamine; Butyro-betaine; Gly-Cys; Ursin; XAN; Gly-Gln; Allantoin; Riboflavin; Sorbitol; D-Alanine; Galactose; Cytosine; Mg; L-Malate; D-Mannose; Thiamin; L-Lactate; L-Lysine; BET; Gly-Tyr; fe3; Mn2+; Co2+; ARSENOBETAINE; L-Methionine S-oxide; 2-Oxoglutarate; Hg2+; Ala-Leu; gly-asp-L; D-Glucose; Citrate; Succinate; TRHL; D-Ribose; HYXN; crotonobetaine; gly-pro-L; Gly-Leu; BIOT; O2; gly-glu-L; Ala-Gln; Uracil; L-Glutamine; met-L-ala-L; gly-asn-L; K+; Ala-His; CELB; CO2; Lanosterol; Folate; Spermidine; Heme; Sulfate; Ca2+; Nicotinamide ribonucleotide; Menaquinone 7; ocdca; Cl-; L-Valine; PAN; L-Isoleucine.

Boundary reactions, cytosol, both ways: Biomass.